A KEGG organism pathway
Organism: Proteus mirabilis HI4320 (Prokaryotes > Bacteria > Enterobacteria > Proteus)
Projected from a reference pathway through KEGG orthologs, so not all of it need apply to this organism.

Reaction sequence 1 (genes listed for only part of it):
1. L-Aspartate => 4-Phospho-L-aspartate. ATP + L-Aspartate <=> ADP + 4-Phospho-L-aspartate (R00480, EC 2.7.2.4). Catalysed by aspartate kinase: lysC (PMI2755); bifunctional aspartokinase / homoserine dehydrogenase 1: thrA (PMI0001); bifunctional aspartokinase / homoserine dehydrogenase 2: metL (PMI3224).
2. 4-Phospho-L-aspartate => L-Aspartate 4-semialdehyde. L-Aspartate 4-semialdehyde + Orthophosphate + NADP+ <=> 4-Phospho-L-aspartate + NADPH + H+ (R02291, EC 1.2.1.11). Catalysed by aspartate-semialdehyde dehydrogenase: asd (PMI3136).
3. L-Aspartate 4-semialdehyde <=> L-Homoserine. L-Homoserine + NAD+ <=> L-Aspartate 4-semialdehyde + NADH + H+ (R01773, EC 1.1.1.3). Catalysed by bifunctional aspartokinase / homoserine dehydrogenase 1: thrA; bifunctional aspartokinase / homoserine dehydrogenase 2: metL. Alternatively: L-Homoserine + NADP+ <=> L-Aspartate 4-semialdehyde + NADPH + H+ (R01775, EC 1.1.1.3). Catalysed by bifunctional aspartokinase / homoserine dehydrogenase 1: thrA; bifunctional aspartokinase / homoserine dehydrogenase 2: metL.
4. L-Homoserine <=> O-Succinyl-L-homoserine. Succinyl-CoA + L-Homoserine <=> CoA + O-Succinyl-L-homoserine (R01777, EC 2.3.1.46). Catalysed by homoserine O-succinyltransferase/O-acetyltransferase: metA (PMI2765).
5. O-Succinyl-L-homoserine => L-Cystathionine. O-Succinyl-L-homoserine + L-Cysteine <=> L-Cystathionine + Succinate (R03260, EC 2.5.1.48). Catalysed by cystathionine gamma-synthase: metB (PMI3223).
6. From the product of step 3: L-Homoserine => O-Phospho-L-homoserine. ATP + L-Homoserine <=> ADP + O-Phospho-L-homoserine (R01771, EC 2.7.1.39). Catalysed by homoserine kinase: thrB (PMI0002).
7. O-Phospho-L-homoserine => L-Cystathionine. Reaction R13363. No gene is listed for this step.
8. L-Cystathionine => L-Homocysteine. L-Cystathionine + H2O <=> L-Homocysteine + Ammonia + Pyruvate (R01286, EC 4.4.1.13). Catalysed by cysteine-S-conjugate beta-lyase: metC (PMI0028), metC (PMI0626); cysteine-S-conjugate beta-lyase: PMI1275.
9. L-Homocysteine => L-Methionine. 5-Methyltetrahydrofolate + L-Homocysteine <=> Tetrahydrofolate + L-Methionine (R00946, EC 2.1.1.13). Catalysed by 5-methyltetrahydrofolate--homocysteine methyltransferase: metH (PMI2758). Alternatively: 5-Methyltetrahydropteroyltri-L-glutamate + L-Homocysteine <=> Tetrahydropteroyltri-L-glutamate + L-Methionine (R04405, EC 2.1.1.14). Catalysed by 5-methyltetrahydropteroyltriglutamate--homocysteine methyltransferase: metE (PMI3529).

Reaction sequence 2:
1. L-Serine <=> O-Acetyl-L-serine. L-Serine + Acetyl-CoA <=> O-Acetyl-L-serine + CoA (R00586, EC 2.3.1.30). Catalysed by serine O-acetyltransferase: cysE (PMI3185), PMI3186.
2. O-Acetyl-L-serine + Hydrogen sulfide => L-Cysteine. O-Acetyl-L-serine + Hydrogen sulfide <=> L-Cysteine + Acetate (R00897, EC 2.5.1.47). Catalysed by cysteine synthase: cysK (PMI1827).

Reaction sequence 3 (genes listed for only part of it):
1. L-Methionine => S-Adenosyl-L-methionine. Orthophosphate + Diphosphate + S-Adenosyl-L-methionine <=> ATP + L-Methionine + H2O (R00177, EC 2.5.1.6). Catalysed by S-adenosylmethionine synthetase: metK (PMI2095).
2. S-Adenosyl-L-methionine => S-Adenosyl-L-homocysteine. Reaction R10404. No gene is listed for this step.
3. S-Adenosyl-L-homocysteine => S-Ribosyl-L-homocysteine. S-Adenosyl-L-homocysteine + H2O <=> S-Ribosyl-L-homocysteine + Adenine (R00194, EC 3.2.2.9). Catalysed by adenosylhomocysteine nucleosidase: mtnN (PMI0214).
4. S-Ribosyl-L-homocysteine => L-Homocysteine. S-Ribosyl-L-homocysteine <=> (S)-4,5-Dihydroxypentane-2,3-dione + L-Homocysteine (R01291, EC 4.4.1.21). Catalysed by S-ribosylhomocysteine lyase: luxS (PMI0379).
5. L-Homocysteine => L-Cystathionine. Reaction R10305. No gene is listed for this step.
6. L-Cystathionine <=> L-Cysteine. Reaction R01001. No gene is listed for this step.

Further reactions:
- 5'-Methylthioadenosine => 5-Methylthio-D-ribose. 5'-Methylthioadenosine + H2O <=> Adenine + 5-Methylthio-D-ribose (R01401, EC 3.2.2.9). Catalysed by adenosylhomocysteine nucleosidase: mtnN.
- 5'-Methylthioadenosine => S-Methyl-5-thio-D-ribose 1-phosphate. 5'-Methylthioadenosine + Orthophosphate <=> Adenine + S-Methyl-5-thio-D-ribose 1-phosphate (R01402, EC 2.4.2.28). Catalysed by purine-nucleoside/S-methyl-5'-thioadenosine phosphorylase / adenosine deaminase: PMI0394.
- 4-Methylthio-2-oxobutanoic acid => L-Methionine. 4-Methylthio-2-oxobutanoic acid + L-Glutamate <=> L-Methionine + 2-Oxoglutarate (R07396, EC 2.6.1.57). Catalysed by aromatic-amino-acid transaminase: tyrB (PMI2743).
- L-Serine + L-Homocysteine => L-Cystathionine. L-Serine + L-Homocysteine <=> L-Cystathionine + H2O (R01290, EC 4.2.1.22). Catalysed by cystathionine beta-synthase: PMI0235.
- L-Methionine => Methanethiol. L-Methionine + H2O <=> Methanethiol + Ammonia + 2-Oxobutanoate (R00654, EC 4.4.1.11). Catalysed by methionine-gamma-lyase: PMI1248, mdeA (PMI2254).
- Methanethiol => L-Methionine. O-Acetyl-L-homoserine + Methanethiol <=> L-Methionine + Acetate (R00651, EC 2.5.1.49). Catalysed by O-acetylhomoserine (thiol)-lyase: cysD (PMI2726).
- 5'-Methylthioadenosine => 5'-S-Methyl-5'-thioinosine. 5'-Methylthioadenosine + H2O <=> 5'-S-Methyl-5'-thioinosine + Ammonia (R09660, EC 3.5.4.31). Catalysed by 5-methylthioadenosine/S-adenosylhomocysteine deaminase: PMI1259.
- S-Inosyl-L-homocysteine => S-Adenosyl-L-homocysteine. S-Adenosyl-L-homocysteine + H2O <=> S-Inosyl-L-homocysteine + Ammonia (R00193, EC 3.5.4.28). Catalysed by 5-methylthioadenosine/S-adenosylhomocysteine deaminase: PMI1259.
- L-Homoserine => O-Acetyl-L-homoserine. Acetyl-CoA + L-Homoserine <=> CoA + O-Acetyl-L-homoserine (R01776, EC 2.3.1.31). Catalysed by homoserine O-succinyltransferase/O-acetyltransferase: metA.
- O-Acetyl-L-homoserine => L-Homocysteine. O-Acetyl-L-homoserine + Hydrogen sulfide <=> L-Homocysteine + Acetate (R01287, EC 2.5.1.49). Catalysed by O-acetylhomoserine (thiol)-lyase: cysD.
- O-Acetyl-L-homoserine => L-Homocysteine. O-Acetyl-L-homoserine + Thiosulfate + Thioredoxin + H+ <=> L-Homocysteine + Sulfite + Thioredoxin disulfide + Acetate (R02026). Catalysed by cystathionine gamma-synthase: metB; O-acetylhomoserine (thiol)-lyase: cysD.
- O-Acetyl-L-homoserine => L-Cystathionine. O-Acetyl-L-homoserine + L-Cysteine <=> L-Cystathionine + Acetate (R03217, EC 2.5.1.48). Catalysed by cystathionine gamma-synthase: metB.
- O-Succinyl-L-homoserine => 2-Oxobutanoate. O-Succinyl-L-homoserine + H2O <=> 2-Oxobutanoate + Succinate + Ammonia (R00999, EC 2.5.1.48). Catalysed by cystathionine gamma-synthase: metB.
- 2-Oxobutanoate <=> (S)-2-Aminobutanoate. (S)-2-Aminobutanoate + 2-Oxoglutarate <=> 2-Oxobutanoate + L-Glutamate (R10991, EC 2.6.1.42). Catalysed by branched-chain amino acid aminotransferase: ilvE (PMI3301).
- (S)-2-Aminobutanoate => gamma-L-Glutamyl-L-2-aminobutyrate. ATP + L-Glutamate + (S)-2-Aminobutanoate <=> ADP + Orthophosphate + gamma-L-Glutamyl-L-2-aminobutyrate (R10993, EC 6.3.2.2). Catalysed by glutamate---cysteine ligase: gshA (PMI0378).
- gamma-L-Glutamyl-L-2-aminobutyrate => Ophthalmate. ATP + gamma-L-Glutamyl-L-2-aminobutyrate + Glycine <=> ADP + Orthophosphate + Ophthalmate (R10994, EC 6.3.2.3). Catalysed by glutathione synthase: gshB (PMI0340).
- O-Succinyl-L-homoserine => L-Homocysteine. O-Succinyl-L-homoserine + Hydrogen sulfide <=> L-Homocysteine + Succinate (R01288, EC 2.5.1.48). Catalysed by cystathionine gamma-synthase: metB.
- L-Cysteine <=> Pyruvate. L-Cysteine + H2O <=> Hydrogen sulfide + Pyruvate + Ammonia (R00782, EC 4.4.1.13). Catalysed by cysteine-S-conjugate beta-lyase: metC; cysteine-S-conjugate beta-lyase: PMI1275.
- 3-Sulfino-L-alanine => 3-Sulfinylpyruvate. 3-Sulfino-L-alanine + 2-Oxoglutarate <=> 3-Sulfinylpyruvate + L-Glutamate (R02619, EC 2.6.1.1). Catalysed by aspartate aminotransferase: aspC (PMI0764).
- Mercaptopyruvate => Pyruvate. Mercaptopyruvate + Thioredoxin <=> Hydrogen sulfide + Pyruvate + Thioredoxin disulfide (R03105, EC 2.8.1.2). Catalysed by thiosulfate/3-mercaptopyruvate sulfurtransferase: sseA (PMI0623).
- L-Cysteine <=> Mercaptopyruvate. L-Cysteine + 2-Oxoglutarate <=> Mercaptopyruvate + Glutamate (R00896, EC 2.6.1.1). Catalysed by aspartate aminotransferase: aspC.
- L-Cysteate <=> 3-Sulfopyruvate. L-Cysteate + 2-Oxoglutarate <=> 3-Sulfopyruvate + L-Glutamate (R02433, EC 2.6.1.1). Catalysed by aspartate aminotransferase: aspC.
- L-Cysteine <=> D-Cysteine (R00903, EC 5.1.1.10). Catalysed by amino-acid racemase: PMI1774.
- L-Cystine => Thiocysteine. L-Cystine + H2O <=> Pyruvate + Ammonia + Thiocysteine (R02408, EC 4.4.1.13). Catalysed by cysteine-S-conjugate beta-lyase: metC; cysteine-S-conjugate beta-lyase: PMI1275.
- L-Serine => Dehydroalanine. L-Serine <=> Dehydroalanine + H2O (R00590, EC 4.3.1.17). Catalysed by L-serine dehydratase: sdaA (PMI1607), sdaB (PMI0671).
- O-Phospho-L-serine <=> 3-Phosphonooxypyruvate. O-Phospho-L-serine + 2-Oxoglutarate <=> 3-Phosphonooxypyruvate + L-Glutamate (R04173, EC 2.6.1.52). Catalysed by phosphoserine aminotransferase: serC (PMI0711).
- 3-Phosphonooxypyruvate <=> 3-Phospho-D-glycerate. 3-Phospho-D-glycerate + NAD+ <=> 3-Phosphonooxypyruvate + NADH + H+ (R01513, EC 1.1.1.95). Catalysed by D-3-phosphoglycerate dehydrogenase / 2-oxoglutarate reductase: serA (PMI2031).
- O-Phospho-L-serine => L-Cysteine. O-Phospho-L-serine + Hydrogen sulfide <=> L-Cysteine + Orthophosphate (R07274, EC 2.5.1.47). Catalysed by cysteine synthase: cysK.
- O-Acetyl-L-serine => S-Sulfo-L-cysteine. O-Acetyl-L-serine + Thiosulfate <=> S-Sulfo-L-cysteine + Acetate (R03132, EC 2.5.1.144). Catalysed by S-sulfo-L-cysteine synthase (O-acetyl-L-serine-dependent): cysM (PMI1831).
- L-Methionine S-oxide => L-Methionine. L-Methionine + Thioredoxin disulfide + H2O <=> L-Methionine S-oxide + Thioredoxin (R02025, EC 1.8.4.14). Catalysed by L-methionine (R)-S-oxide reductase: PMI1014.
- (2R)-3-Sulfolactate <=> 3-Sulfopyruvate. (2R)-3-Sulfolactate + NAD+ <=> 3-Sulfopyruvate + NADH + H+ (R07136, EC 1.1.1.37). Catalysed by malate dehydrogenase: mdh (PMI3400).

This pathway is Cysteine and methionine metabolism - Proteus mirabilis HI4320.
KEGG pathway pmr00270
Class: Metabolism > Amino acid metabolism

Cysteine and methionine are sulfur-containing amino acids. Cysteine is synthesized from serine through different pathways in different organism groups. In bacteria and plants, cysteine is converted from serine (via acetylserine) by transfer of hydrogen sulfide. In animals, methionine-derived homocysteine is used as sulfur source and its condensation product with serine (cystathionine) is converted to cysteine. Cysteine is metabolized to pyruvate in multiple routes. Methionine is an essential amino acid, which animals cannot synthesize. In bacteria and plants, methionine is synthesized from aspartate. S-Adenosylmethionine (SAM), synthesized from methionine and ATP, is a methyl group donor in many important transfer reactions including DNA methylation for regulation of gene expression. SAM may also be used to regenerate methionine in the methionine salvage pathway.

Modules complete in this genome:
- Cysteine biosynthesis, serine => cysteine (M00021)
- Methionine biosynthesis, aspartate => homoserine => methionine (M00017)
